# Alanine, aspartate and glutamate metabolism - Candidatus Pelagibacter sp. RS39
KEGG pathway pela00250
Organism: Candidatus Pelagibacter sp. RS39 (Prokaryotes > Bacteria > Alphaproteobacteria > Pelagibacter)
Genes are placed on KEGG's reference pathway by orthology. The organism may not use every step.
Only part of this genome's gene assignments is listed here.
Class: Metabolism > Amino acid metabolism

Reactions:
- L-Glutamate <=> Ammonia + 2-Oxoglutarate. L-Glutamate + NADP+ + H2O <=> 2-Oxoglutarate + Ammonia + NADPH + H+ (R00248, EC 1.4.1.13). Catalysed by glutamate synthase (NADPH) small chain: B5L73_00870.
- L-Glutamine + 2-Oxoglutarate => L-Glutamate. 2 L-Glutamate + NADP+ <=> L-Glutamine + 2-Oxoglutarate + NADPH + H+ (R00114, EC 1.4.1.13). Catalysed by glutamate synthase (NADPH) small chain: B5L73_00870.
- N6-(1,2-Dicarboxyethyl)-AMP => Fumarate. N6-(1,2-Dicarboxyethyl)-AMP <=> Fumarate + AMP (R01083, EC 4.3.2.2). Catalysed by adenylosuccinate lyase: B5L73_04215.
